AGORA2 Salmonella enterica subsp enterica serovar Agona str 07 O 05: Pentose phosphate pathway
Organism: Salmonella enterica subsp enterica serovar Agona str 07 O 05
30 reactions and 54 genes.

reaction | equation | compartment | EC | gene rule | PMID
5DGLCNR: 5-dehydro-D-gluconate reductase | 5-Dehydro-D-gluconate + H+ + NADPH <=> D-gluconate + NADP+ | cytosol | 1.1.1.69 | (SA07_RS27445 or SA07_RS18560) or (WP_000998688.1 or WP_000125688.1) | -
G15LACH: D-Glucono-1,5-lactone lactonohydrolase | Gluconolactone + H2O <=> D-gluconate + H+ | cytosol | 3.1.1.17 | WP_000210991.1 | -
GLCND: Gluconate dehydratase | D-gluconate => 2-Dehydro-3-deoxy-D-gluconate + H2O | cytosol | 4.2.1.39 | WP_001273722.1 or SA07_RS22945 | -
GNK: gluconokinase | ATP + D-gluconate => 6-Phospho-D-gluconate + ADP + H+ | cytosol | 2.7.1.12 | (SA07_RS10405 or WP_000108340.1 or SA07_RS27435) or (SA07_RS27435 or SA07_RS10405 or WP_000108340.1) | -
EDD: 6-phosphogluconate dehydratase | 6-Phospho-D-gluconate => 2-Dehydro-3-deoxy-D-gluconate 6-phosphate + H2O | cytosol | 4.2.1.12 | 1265611.3.1372_2.peg | -
EDA: 2-dehydro-3-deoxy-phosphogluconate aldolase | 2-Dehydro-3-deoxy-D-gluconate 6-phosphate => Glyceraldehyde 3-phosphate + Pyruvate | cytosol | 4.1.2.14 | - | -
TALA: Transaldolase | Glyceraldehyde 3-phosphate + Sedoheptulose 7-phosphate <=> D-Erythrose 4-phosphate + D-Fructose 6-phosphate | cytosol | 2.2.1.2 | 1265611.3.1060_41.peg or 1265611.3.3846_41.peg | -
FBA3: Sedoheptulose 1,7-bisphosphate D-glyceraldehyde-3-phosphate-lyase | Sedoheptulose 1,7-bisphosphate <=> Dihydroxyacetone phosphate + D-Erythrose 4-phosphate | cytosol | 4.1.2.13 | SA07_RS08425 or SA07_RS22790 | -
TKT2: Transketolase | D-Erythrose 4-phosphate + D-xylulose 5-phosphate(2-) <=> D-Fructose 6-phosphate + Glyceraldehyde 3-phosphate | cytosol | 2.2.1.1 | 1265611.3.1059_42.peg or 1265611.3.1581_44.peg or 1265611.3.1582_43.peg or 1265611.3.285_42.peg | -
TDPGAT: D-xylulose-5-phosphate:thiamin diphosphate glycolaldehydetransferase | H+ + Thiamine diphosphate + D-xylulose 5-phosphate(2-) <=> alpha,beta-Dihydroxyethyl-ThDP + Glyceraldehyde 3-phosphate | cytosol | - | WP_000006778.1 | -
TKT1: Transketolase | alpha-D-Ribose 5-phosphate + D-xylulose 5-phosphate(2-) <=> Glyceraldehyde 3-phosphate + Sedoheptulose 7-phosphate | cytosol | 2.2.1.1 | 1265611.3.1059_42.peg or 1265611.3.1581_44.peg or 1265611.3.1582_43.peg or 1265611.3.285_42.peg | -
PFK_3: ATPSedoheptulose 7-phosphate 1-phosphotransferase | ATP + Sedoheptulose 7-phosphate => ADP + H+ + Sedoheptulose 1,7-bisphosphate | cytosol | 2.7.1.11 | SA07_RS22065 | -
GND: Phosphogluconate Dehydrogenase | 6-Phospho-D-gluconate + NADP+ => CO2 + NADPH + D-ribulose 5-phosphate(2-) | cytosol | 1.1.1.351, 1.1.1.44 | 1265611.3.3077_18.peg | -
RPE: Ribulose 5-Phosphate 3-Epimerase | D-ribulose 5-phosphate(2-) <=> D-xylulose 5-phosphate(2-) | cytosol | 5.1.3.1 | (WP_000816286.1 or SA07_RS22300 or SA07_RS28795) or (WP_001747576.1 or SA07_RS21015) | -
RPI: Ribose-5-Phosphate Isomerase | alpha-D-Ribose 5-phosphate <=> D-ribulose 5-phosphate(2-) | cytosol | 5.3.1.6 | SA07_RS08400 or WP_000189741.1 | -
DRBK: Deoxyribokinase | ATP + 2-deoxy-D-ribose => 2-deoxy-D-ribose 5-phosphate(2-) + ADP + H+ | cytosol | 2.7.1.15 | SA07_RS23440 or SA07_RS25670 or WP_001520529.1 or WP_000350272.1 or WP_000844730.1 | -
DRPA: Deoxyribose-Phosphate Aldolase | 2-deoxy-D-ribose 5-phosphate(2-) => Acetaldehyde + Glyceraldehyde 3-phosphate | cytosol | 4.1.2.4 | - | -
r0570: 2-Deoxy-D-Ribose 1-Phosphate 1, 5-Phosphomutase Ec:5.4.2.7 | 2-Deoxy-D-ribose 1-phosphate <=> 2-deoxy-D-ribose 5-phosphate(2-) | cytosol | 5.4.2.7 | (SA07_RS24290 or WP_000816454.1) or SA07_RS19295 | -
G6PDH2: glucose 6-phosphate dehydrogenase | D-Glucose 6-phosphate + NADP+ => 6-phospho-D-glucono-1,5-lactone + H+ + NADPH | cytosol | - | SA07_RS13405 or (WP_000240837.1 or WP_000301711.1) | -
PGL: 6-Phosphogluconolactonase | 6-phospho-D-glucono-1,5-lactone + H2O => 6-Phospho-D-gluconate + H+ | cytosol | 3.1.1.31 | 1265611.3.4298_32.peg | -
GLCDepp: Glucose dehydrogenase (ubiquinone-8 as acceptor), periplasmatic | D-glucose [periplasm] + H2O [periplasm] + Ubiquinone-8 [cytosol] => D-gluconate [periplasm] + H+ [periplasm] + Ubiquinol-8 [cytosol] | several | - | - | -
HMR_9800: ATP:Sedoheptulose 1-Phosphotransferase | Sedoheptulose + ATP <=> Sedoheptulose 1-phosphate + ADP + H+ | cytosol | 2.7.1.3 | SA07_RS12695 | -
IDOND: L-idonate 5-dehydrogenase | 5-Dehydro-D-gluconate + H+ + NADH <=> L-Idonate + NAD+ | cytosol | 1.1.1.264 | (SA07_RS27440 or WP_000453362.1 or SA07_RS18550 or WP_001131634.1) or (WP_001131634.1 or WP_000453362.1 or SA07_RS27440 or SA07_RS18550) | -
IDOND2: L-indonate 5-dehydrogenase (NADP) | 5-Dehydro-D-gluconate + H+ + NADPH => L-Idonate + NADP+ | cytosol | 1.1.1.264 | (SA07_RS18550 or WP_000453362.1 or SA07_RS27440 or WP_001131634.1) or (WP_001131634.1 or SA07_RS27440 or WP_000453362.1 or SA07_RS18550) | -
PPM: Phosphopentomutase | alpha-D-Ribose 1-phosphate <=> alpha-D-Ribose 5-phosphate | cytosol | 5.4.2.-, 5.4.2.2, 5.4.2.7 | (WP_000816454.1 or SA07_RS24290) or SA07_RS19295 | -
PRPPS: Phosphoribosylpyrophosphate Synthetase | ATP + alpha-D-Ribose 5-phosphate <=> AMP + H+ + 5-Phospho-alpha-D-ribose 1-diphosphate | cytosol | 2.7.6.1 | (SA07_RS13875 or WP_001518537.1) or WP_000226841.1 | -
RBK: Ribokinase | ATP + D-ribose => ADP + H+ + alpha-D-Ribose 5-phosphate | cytosol | 2.7.1.15 | WP_000350272.1 or WP_000844730.1 or SA07_RS23440 or SA07_RS25670 or WP_001520529.1 | -
RBK_D: D-Ribulokinase | ATP + D-ribulose => ADP + H+ + D-ribulose 5-phosphate(2-) | cytosol | 2.7.1.47 | (SA07_RS08955 or WP_000951827.1) or (SA07_RS22760 or WP_001182167.1) | -
RBK_L1: L-ribulokinase (L-ribulose) | ATP + L-Ribulose => ADP + H+ + L-Ribulose 5-phosphate | cytosol | 2.7.1.16 | WP_000951827.1 or SA07_RS08955 | -
XYLK: Xylulokinase | ATP + D-xylulose => ADP + H+ + D-xylulose 5-phosphate(2-) | cytosol | 2.7.1.17 | SA07_RS10965 | -

Genes: SA07_RS27445, SA07_RS18560, WP_000998688.1, WP_000125688.1, SA07_RS23440, SA07_RS25670, WP_001520529.1, WP_000350272.1, WP_000844730.1, 1265611.3.1372_2.peg, SA07_RS08425, SA07_RS22790, WP_000210991.1, SA07_RS13405, WP_000240837.1, WP_000301711.1, WP_001273722.1, SA07_RS22945, 1265611.3.3077_18.peg, SA07_RS10405, WP_000108340.1, SA07_RS27435, SA07_RS12695, SA07_RS27440, WP_000453362.1, SA07_RS18550, WP_001131634.1, SA07_RS22065, 1265611.3.4298_32.peg, WP_000816454.1, SA07_RS24290, SA07_RS19295, SA07_RS13875, WP_001518537.1, WP_000226841.1, SA07_RS08955, WP_000951827.1, SA07_RS22760, WP_001182167.1, WP_000816286.1, SA07_RS22300, SA07_RS28795, WP_001747576.1, SA07_RS21015, SA07_RS08400, WP_000189741.1, 1265611.3.1060_41.peg, 1265611.3.3846_41.peg, WP_000006778.1, 1265611.3.1059_42.peg, 1265611.3.1581_44.peg, 1265611.3.1582_43.peg, 1265611.3.285_42.peg, SA07_RS10965